N-Glycan biosynthesis in Xanthobacter autotrophicus (strain ATCC BAA-1158 / Py2)
Subsystem of Path2Models BMID000000140481, a genome-scale metabolic model of Xanthobacter autotrophicus (strain ATCC BAA-1158 / Py2). It holds 1 reaction and 2 genes.
The model assigns no subsystems; reactions are grouped by the KEGG pathway of their KEGG reaction, so a group may be only a fragment of its pathway. Arrows are two-way because the pipeline did not curate directions.

reaction | equation | compartment | EC | gene rule | PMID
GDPmannose:dolichyl-phosphate O-beta-D-mannosyltransferase | H(+) + GDP-alpha-D-mannose + Dolichyl phosphate <-> Dolichyl phosphate D-mannose + GDP(2-) | intracellular | 2.4.1.83 | Xaut_1363 or Xaut_3310 | -

Genes: Xaut_1363, Xaut_3310